Histidine metabolism in an organism or community that the file does not name
Subsystem of draft (petemeng/metagenomics-best-practices), a genome-scale metabolic model of an organism or community that the file does not name. It holds 10 reactions and 11 genes.
The model file names no subsystems; reactions are grouped by the subsystem or pathway that their identifiers have in BiGG, VMH, KEGG or MetaCyc, so a group may be only a fragment of its pathway.

1. Phosphoribosylpyrophosphate synthetase (PRPPS), EC 2.7.6.1
   ATP + Alpha-D-Ribose 5-phosphate <-> AMP + H+ + 5-Phospho-alpha-D-ribose 1-diphosphate  (cytosol)
   Genes: SGB_010__k141_52250_31

2. ATP phosphoribosyltransferase (ATPPRT), EC 2.4.2.17
   ATP + 5-Phospho-alpha-D-ribose 1-diphosphate -> Diphosphate + 1-(5-Phosphoribosyl)-ATP  (cytosol)
   Genes: SGB_010__k141_19177_16

3. Phosphoribosyl-ATP pyrophosphatase (PRATPP), EC 3.6.1.31
   H2O + 1-(5-Phosphoribosyl)-ATP -> H+ + Diphosphate + 1-(5-Phosphoribosyl)-AMP  (cytosol)
   Genes: SGB_010__k141_26265_9 or SGB_010__k141_47662_11

4. Phosphoribosyl-AMP cyclohydrolase (PRAMPC), EC 3.5.4.19
   H2O + 1-(5-Phosphoribosyl)-AMP -> 1-(5-Phosphoribosyl)-5-[(5-phosphoribosylamino)methylideneamino]imidazole-4-carboxamide  (cytosol)
   Genes: SGB_010__k141_47662_11

5. 1-(5-phosphoribosyl)-5-[(5-phosphoribosylamino)methylideneamino)imidazole-4-carboxamide isomerase (PRMICI), EC 5.3.1.16
   1-(5-Phosphoribosyl)-5-[(5-phosphoribosylamino)methylideneamino]imidazole-4-carboxamide <-> 5-[(5-phospho-1-deoxyribulos-1-ylamino)methylideneamino]-1-(5-phosphoribosyl)imidazole-4-carboxamide  (cytosol)
   Genes: SGB_010__k141_19177_185 or SGB_010__k141_4887_112

6. Imidazole-glycerol-3-phosphate synthase (IG3PS), EC 2.4.2.-, 4.1.3.-
   L-Glutamine + 5-[(5-phospho-1-deoxyribulos-1-ylamino)methylideneamino]-1-(5-phosphoribosyl)imidazole-4-carboxamide -> 5-Amino-1-(5-Phospho-D-ribosyl)imidazole-4-carboxamide + D-erythro-1-(Imidazol-4-yl)glycerol 3-phosphate + L-Glutamate + H+  (cytosol)
   Genes: SGB_010__k141_7626_103 or (SGB_010__k141_7626_103 and SGB_010__k141_7626_201)

7. Imidazoleglycerol-phosphate dehydratase (IGPDH), EC 4.2.1.19
   D-erythro-1-(Imidazol-4-yl)glycerol 3-phosphate -> H2O + 3-(Imidazol-4-yl)-2-oxopropyl phosphate  (cytosol)
   Genes: SGB_010__k141_4887_107

8. Histidinol-phosphate transaminase (HSTPT), EC 2.6.1.9
   L-Glutamate + 3-(Imidazol-4-yl)-2-oxopropyl phosphate -> 2-Oxoglutarate + L-Histidinol phosphate  (cytosol)
   Genes: SGB_010__k141_30050_27

9. Histidinol-phosphatase (HISTP), EC 3.1.3.15
   H2O + L-Histidinol phosphate -> L-Histidinol + Phosphate  (cytosol)
   Genes: SGB_010__k141_4887_107

10. Histidinol dehydrogenase (HISTD), EC 1.1.1.23
   H2O + L-Histidinol + 2 NAD+ -> 3 H+ + L-Histidine + 2 NADH  (cytosol)
   Genes: SGB_010__k141_47662_38

Genes: SGB_010__k141_19177_16, SGB_010__k141_47662_38, SGB_010__k141_4887_107, SGB_010__k141_30050_27, SGB_010__k141_7626_103, SGB_010__k141_7626_201, SGB_010__k141_47662_11, SGB_010__k141_26265_9, SGB_010__k141_19177_185, SGB_010__k141_4887_112, SGB_010__k141_52250_31